Organism: Homo sapiens
Category: Metabolite Pathway / Metabolic

Summary:
A triglyceride (TG, triacylglycerol, TAG, or triacylglyceride) is an ester derived from glycerol and three fatty acids. Triglycerides are the main constituents of body fat in humans and other animals, as well as vegetable fat. They are also present in the blood to enable the bidirectional transference of adipose fat and blood glucose from the liver, and are a major component of human skin oils. (Wikipedia) De novo biosynthesis of triglycerides is also known as the phosphatidic acid pathway, and it is mainly associated with the liver and adipose tissue. All membrane-localized enzymes are coloured dark green in the image. First, dihydroxyacetone phosphate (or glycerone phosphate) from glycolysis is used by the cytosolic enzyme glycerol-3-phosphate dehydrogenase [NAD(+)] to synthesize sn-glycerol 3-phosphate. Second, the mitochondrial outer membrane enzyme glycerol-3-phosphate acyltransferase esterifies an acyl-group to the sn-1 position of sn-glycerol 3-phosphate to form 1-acyl-sn-glycerol 3-phosphate (lysophosphatidic acid or LPA). The next three steps are localized to the endoplasmic reticulum membrane. The enzyme 1-acyl-sn-glycerol-3-phosphate acyltransferase converts LPA into phosphatidic acid (1,2-diacyl-sn-glycerol 3-phosphate) by esterifying an acyl-group to the sn-2 position of the glycerol backbone. Next, magnesium-dependent phosphatidate phosphatase catalyzes the conversion of phosphatidic acid into diacylglycerol. Last, the enzyme diacylglycerol O-acyltransferase synthesizes triacylglycerol from diacylglycerol and a fatty acyl-CoA.

Reactions:
1. NADH + Dihydroxyacetone phosphate + Hydrogen Ion => NAD + Glycerol 3-phosphate; catalyst: Glycerol-3-phosphate dehydrogenase [NAD(+)], cytoplasmic (GPD1)
2. Nervonoyl-CoA + Glycerol 3-phosphate => Coenzyme A + LPA(24:1(15Z)/0:0); catalyst: Glycerol-3-phosphate acyltransferase 1, mitochondrial (GPAM)
3. Tetradecanoyl-CoA + LPA(24:1(15Z)/0:0) => Coenzyme A + PA(24:1(15Z)/14:0); catalyst: 1-acyl-sn-glycerol-3-phosphate acyltransferase alpha (AGPAT1)
4. Water + PA(24:1(15Z)/14:0) => DG(24:1(15Z)/14:0/0:0) + Phosphate; catalyst: Phosphatidate phosphatase LPIN1 (LPIN1)
5. DG(24:1(15Z)/14:0/0:0) + Dihomo-gamma-Linolenoyl-CoA => Coenzyme A + TG(24:1(15Z)/14:0/20:3(8Z,11Z,14Z)); catalyst: Diacylglycerol O-acyltransferase 1 (DGAT1)

Linked pathways:
Glycolysis via Dihydroxyacetone phosphate

Proteins:
Glycerol-3-phosphate acyltransferase 1, mitochondrial (GPAM, Q9HCL2); Glycerol-3-phosphate dehydrogenase [NAD(+)], cytoplasmic (GPD1, P21695); 1-acyl-sn-glycerol-3-phosphate acyltransferase alpha (AGPAT1, Q99943); Diacylglycerol O-acyltransferase 1 (DGAT1, O75907); Phosphatidate phosphatase LPIN1 (LPIN1, Q14693)

Metabolites:
Coenzyme A; DG(24:1(15Z)/14:0/0:0); Dihomo-gamma-Linolenoyl-CoA; Dihydroxyacetone phosphate; Glycerol 3-phosphate; Hydrogen Ion; LPA(24:1(15Z)/0:0); NAD; NADH; Nervonoyl-CoA; PA(24:1(15Z)/14:0); Phosphate; TG(24:1(15Z)/14:0/20:3(8Z,11Z,14Z)); Tetradecanoyl-CoA; Water

References:
PMID 18238778, PMID 21873652, PMID 16214399, PMID 8944226, PMID 24549054, PMID 7772607, PMID 14702039, PMID 17974005

Pathway: De Novo Triacylglycerol Biosynthesis TG(24:1(15Z)/14:0/20:3(8Z,11Z,14Z)) (SMP0037068, PW037970)